# Biosynthesis of nucleotide sugars - Chryseobacterium bernardetii
KEGG pathway cben01250
Organism: Chryseobacterium bernardetii (Prokaryotes > Bacteria > Bacteroidota > Chryseobacterium)
The steps and any description are KEGG's general ones. This genome's genes are matched to them by orthology.
Class: Pathway map

CMP-KDO biosynthesis, ribulose-5P => CMP-KDO (module M00063, complete in this genome)
(1) D-Ribulose 5-phosphate => D-Arabinose 5-phosphate. D-Arabinose 5-phosphate <=> D-Ribulose 5-phosphate (R01530, EC 5.3.1.13). Catalysed by arabinose-5-phosphate isomerase: EG339_19530.
(2) D-Arabinose 5-phosphate => 3-Deoxy-D-manno-octulosonate 8-phosphate. 3-Deoxy-D-manno-octulosonate 8-phosphate + Orthophosphate <=> Phosphoenolpyruvate + D-Arabinose 5-phosphate + H2O (R03254, EC 2.5.1.55). Catalysed by 2-dehydro-3-deoxyphosphooctonate aldolase (KDO 8-P synthase): EG339_18690.
(3) 3-Deoxy-D-manno-octulosonate 8-phosphate => 3-Deoxy-D-manno-octulosonate. 3-Deoxy-D-manno-octulosonate 8-phosphate + H2O <=> 3-Deoxy-D-manno-octulosonate + Orthophosphate (R03350, EC 3.1.3.45). Catalysed by 3-deoxy-D-manno-octulosonate 8-phosphate phosphatase (KDO 8-P phosphatase): EG339_05475.
(4) 3-Deoxy-D-manno-octulosonate => CMP-3-deoxy-D-manno-octulosonate. CTP + 3-Deoxy-D-manno-octulosonate <=> Diphosphate + CMP-3-deoxy-D-manno-octulosonate (R03351, EC 2.7.7.38). Catalysed by 3-deoxy-manno-octulosonate cytidylyltransferase (CMP-KDO synthetase): kdsB (EG339_18785).

dTDP-L-Rha biosynthesis, Glc-1P => dTDP-L-Rha (module M00793, complete in this genome)
(1) D-Glucose 1-phosphate => dTDP-glucose. dTTP + D-Glucose 1-phosphate <=> Diphosphate + dTDP-glucose (R02328, EC 2.7.7.24). Catalysed by glucose-1-phosphate thymidylyltransferase: rfbA (EG339_07335), EG339_08395.
(2) dTDP-glucose => dTDP-4-oxo-6-deoxy-D-glucose. dTDP-glucose <=> dTDP-4-oxo-6-deoxy-D-glucose + H2O (R06513, EC 4.2.1.46). Catalysed by dTDP-glucose 4,6-dehydratase: rfbB (EG339_07345).
(3) dTDP-4-oxo-6-deoxy-D-glucose <=> dTDP-4-dehydro-beta-L-rhamnose (R06514, EC 5.1.3.13). Catalysed by dTDP-4-dehydrorhamnose 3,5-epimerase: rfbC (EG339_24225).
(4) dTDP-4-dehydro-beta-L-rhamnose => dTDP-L-rhamnose. dTDP-L-rhamnose + NADP+ <=> dTDP-4-dehydro-beta-L-rhamnose + NADPH + H+ (R02777, EC 1.1.1.133). Catalysed by dTDP-4-dehydrorhamnose reductase: rfbD (EG339_03855).

GDP-Man biosynthesis, Fru-6P => GDP-Man (module M01000, complete in this genome)
(1) D-Fructose 6-phosphate <=> D-Mannose 6-phosphate. D-Mannose 6-phosphate <=> D-Fructose 6-phosphate (R00772, EC 5.3.1.8). Catalysed by mannose-6-phosphate isomerase: EG339_06790.
(2) D-Mannose 6-phosphate <=> D-Mannose 1-phosphate (R01818, EC 5.4.2.8). Catalysed by phosphomannomutase: glmM (EG339_05330).
(3) D-Mannose 1-phosphate => GDP-mannose. GTP + D-Mannose 1-phosphate <=> Diphosphate + GDP-mannose (R00885, EC 2.7.7.13). Catalysed by mannose-1-phosphate guanylyltransferase: EG339_05765, EG339_24335.

UDP-Gal biosynthesis, Gal => UDP-Gal (module M00554, complete in this genome)
(1) alpha-D-Galactose => alpha-D-Galactose 1-phosphate. ATP + alpha-D-Galactose <=> ADP + alpha-D-Galactose 1-phosphate (R01092, EC 2.7.1.6). Catalysed by galactokinase: galK (EG339_15300).
(2) alpha-D-Galactose 1-phosphate => UDP-alpha-D-galactose. UDP-glucose + alpha-D-Galactose 1-phosphate <=> D-Glucose 1-phosphate + UDP-alpha-D-galactose (R00955, EC 2.7.7.12). Catalysed by UDPglucose--hexose-1-phosphate uridylyltransferase: EG339_15305.

UDP-GlcA/GalA biosynthesis, UDP-Glc => UDP-GlcA => UDP-GalA (module M00999, complete in this genome)
(1) UDP-glucose => UDP-glucuronate. UDP-glucose + H2O + 2 NAD+ <=> UDP-glucuronate + 2 NADH + 2 H+ (R00286, EC 1.1.1.22). Catalysed by UDPglucose 6-dehydrogenase: EG339_07350.
(2) UDP-glucuronate <=> UDP-D-galacturonate (R01385, EC 5.1.3.6). Catalysed by UDP-glucuronate 4-epimerase: EG339_05005.

UDP-Galf biosynthesis, UDP-Glc => UDP-Galf (module M01004, complete in this genome)
(1) UDP-glucose <=> UDP-alpha-D-galactose (R00291, EC 5.1.3.2). Catalysed by UDP-glucose 4-epimerase: galE (EG339_14705).
(2) UDP-alpha-D-galactose <=> UDP-alpha-D-galactofuranose (R00505, EC 5.4.99.9). Catalysed by UDP-galactopyranose mutase: glf (EG339_24330).

UDP-MurNAc biosynthesis, Fru-6P => UDP-MurNAc (module M00995, partly present)
(1) D-Fructose 6-phosphate => D-Glucosamine 6-phosphate. L-Glutamine + D-Fructose 6-phosphate <=> L-Glutamate + D-Glucosamine 6-phosphate (R00768, EC 2.6.1.16). Catalysed by glutamine---fructose-6-phosphate transaminase (isomerizing): glmS (EG339_10010).
(2) D-Glucosamine 6-phosphate => alpha-D-Glucosamine 1-phosphate. Reaction R02060. No gene is listed for this step.
(3) alpha-D-Glucosamine 1-phosphate => N-Acetyl-alpha-D-glucosamine 1-phosphate. Reaction R05332. No gene is listed for this step.
(4) N-Acetyl-alpha-D-glucosamine 1-phosphate => UDP-N-acetyl-alpha-D-glucosamine. Reaction R00416. No gene is listed for this step.
(5) UDP-N-acetyl-alpha-D-glucosamine => UDP-N-acetyl-3-(1-carboxyvinyl)-D-glucosamine. Phosphoenolpyruvate + UDP-N-acetyl-alpha-D-glucosamine <=> UDP-N-acetyl-3-(1-carboxyvinyl)-D-glucosamine + Orthophosphate (R00660, EC 2.5.1.7). Catalysed by UDP-N-acetylglucosamine 1-carboxyvinyltransferase: murA (EG339_00660).
(6) UDP-N-acetyl-3-(1-carboxyvinyl)-D-glucosamine => UDP-N-acetylmuramate. UDP-N-acetylmuramate + NAD+ <=> UDP-N-acetyl-3-(1-carboxyvinyl)-D-glucosamine + NADH + H+ (R03191, EC 1.3.1.98). Catalysed by UDP-N-acetylmuramate dehydrogenase: EG339_00730. Alternatively: UDP-N-acetylmuramate + NADP+ <=> UDP-N-acetyl-3-(1-carboxyvinyl)-D-glucosamine + NADPH + H+ (R03192, EC 1.3.1.98). Catalysed by UDP-N-acetylmuramate dehydrogenase: EG339_00730.

UDP-MurNAc biosynthesis, anhMurNAc => UDP-MurNAc (module M00996, partly present)
(1) 1,6-Anhydro-N-acetyl-beta-muramate => N-Acetylmuramic acid 6-phosphate. ATP + 1,6-Anhydro-N-acetyl-beta-muramate + H2O <=> ADP + N-Acetylmuramic acid 6-phosphate (R12755, EC 2.7.1.170). Catalysed by anhydro-N-acetylmuramic acid kinase: EG339_22685.
(2) N-Acetylmuramic acid 6-phosphate => N-Acetylmuramate. Reaction R11785. No gene is listed for this step.
(3) N-Acetylmuramate => N-Acetylmuramic acid alpha-1-phosphate. N-Acetylmuramate + ATP <=> N-Acetylmuramic acid alpha-1-phosphate + ADP (R11024, EC 2.7.1.221). Catalysed by N-acetylmuramate 1-kinase: EG339_07005.
(4) N-Acetylmuramic acid alpha-1-phosphate => UDP-N-acetylmuramate. N-Acetylmuramic acid alpha-1-phosphate + UTP <=> UDP-N-acetylmuramate + Diphosphate (R11025, EC 2.7.7.99). Catalysed by N-acetyl-alpha-D-muramate 1-phosphate uridylyltransferase: EG339_06995.

UDP-Glc biosynthesis, Glc => UDP-Glc (module M00549, partly present)
(1) alpha-D-Glucose => alpha-D-Glucose 6-phosphate. ATP + alpha-D-Glucose <=> ADP + alpha-D-Glucose 6-phosphate (R01786, EC 2.7.1.2). Catalysed by glucokinase: EG339_13235; glucokinase: EG339_05040.
(2) alpha-D-Glucose 6-phosphate => D-Glucose 1-phosphate. D-Glucose 1-phosphate <=> alpha-D-Glucose 6-phosphate (R00959, EC 5.4.2.2). Catalysed by phosphoglucomutase: EG339_18810.
(3) D-Glucose 1-phosphate => UDP-glucose. Reaction R00289. No gene is listed for this step.

UDP-GalNAcA biosynthesis, UDP-GlcNAc => UDP-GalNAcA (module M01036, partly present)
(1) UDP-N-acetyl-alpha-D-glucosamine => UDP-N-acetyl-2-amino-2-deoxy-D-glucuronate. UDP-N-acetyl-alpha-D-glucosamine + 2 NAD+ + H2O <=> UDP-N-acetyl-2-amino-2-deoxy-D-glucuronate + 2 NADH + 2 H+ (R00421, EC 1.1.1.136). Catalysed by UDP-N-acetyl-D-glucosamine/UDP-N-acetyl-D-galactosamine dehydrogenase: EG339_00010.
(2) UDP-N-acetyl-2-amino-2-deoxy-D-glucuronate <=> UDP-N-acetyl-D-galactosaminuronic acid. Reaction R08706. No gene is listed for this step.
(3) From the substrate of step 1: UDP-N-acetyl-alpha-D-glucosamine <=> UDP-N-acetyl-D-galactosamine. Reaction R00418. No gene is listed for this step.
(4) UDP-N-acetyl-D-galactosamine => UDP-N-acetyl-D-galactosaminuronic acid. UDP-N-acetyl-D-galactosamine + 2 NAD+ + H2O <=> UDP-N-acetyl-D-galactosaminuronic acid + 2 NADH + 2 H+ (R06894, EC 1.1.1.-). Catalysed by UDP-N-acetyl-D-glucosamine/UDP-N-acetyl-D-galactosamine dehydrogenase: EG339_00010.

Further reactions
* UDP-2-acetamido-2-deoxy-alpha-D-ribo-hex-3-uluronate => UDP-2-acetamido-3-amino-2,3-dideoxy-alpha-D-glucuronate. UDP-2-acetamido-2-deoxy-alpha-D-ribo-hex-3-uluronate + L-Glutamate <=> UDP-2-acetamido-3-amino-2,3-dideoxy-alpha-D-glucuronate + 2-Oxoglutarate (R10141, EC 2.6.1.98). Catalysed by UDP-2-acetamido-2-deoxy-ribo-hexuluronate aminotransferase: EG339_14700.
* D-Glucose 1-phosphate => ADP-glucose. ATP + D-Glucose 1-phosphate <=> Diphosphate + ADP-glucose (R00948, EC 2.7.7.27). Catalysed by glucose-1-phosphate adenylyltransferase: EG339_19255.
* alpha-D-Glucose 6-phosphate <=> D-Fructose 6-phosphate (R13199, EC 5.3.1.9). Catalysed by glucose-6-phosphate isomerase: EG339_04505, EG339_11290.
* UDP-L-arabinose <=> UDP-L-arabinofuranose (R09009, EC 5.4.99.9). Catalysed by UDP-galactopyranose mutase: glf.
* N-Acetyl-D-glucosamine => N-Acetyl-alpha-D-glucosamine 1-phosphate. N-Acetyl-D-glucosamine + ATP <=> N-Acetyl-alpha-D-glucosamine 1-phosphate + ADP (R08968, EC 2.7.1.162, 2.7.1.-). Catalysed by N-acetylmuramate 1-kinase: EG339_07005.
* D-Fructose => D-Fructose 6-phosphate. ATP + D-Fructose <=> ADP + D-Fructose 6-phosphate (R00760, EC 2.7.1.4). Catalysed by fructokinase: EG339_20060.

Modules complete in this genome
* CMP-KDO biosynthesis, ribulose-5P => CMP-KDO (M00063)
* UDP-Gal biosynthesis, Gal => UDP-Gal (M00554)
* dTDP-L-Rha biosynthesis, Glc-1P => dTDP-L-Rha (M00793)
* UDP-GlcA/GalA biosynthesis, UDP-Glc => UDP-GlcA => UDP-GalA (M00999)
* UDP-Galf biosynthesis, UDP-Glc => UDP-Galf (M01004)
* GDP-Man biosynthesis, Fru-6P => GDP-Man (M01000)
